# Cardiolipin Biosynthesis CL(10:0/i-12:0/20:0/i-21:0) (PW182001)

Organism: Homo sapiens
Category: Metabolic

## Description
Cardiolipin (CL) is an important component of the inner mitochondrial membrane where it constitutes about 20% of the total lipid composition. It is essential for the optimal function of numerous enzymes that are involved in mitochondrial energy metabolism (Wikipedia). Cardiolipin biosynthesis occurs mainly in the mitochondria, but there also exists an alternative synthesis route for CDP-diacylglycerol that takes place in the endoplasmic reticulum. This second route may supplement this pathway. All membrane-localized enzymes are coloured dark green in the image. First, dihydroxyacetone phosphate (or glycerone phosphate) from glycolysis is used by the cytosolic enzyme glycerol-3-phosphate dehydrogenase [NAD(+)] to synthesize sn-glycerol 3-phosphate. Second, the mitochondrial outer membrane enzyme glycerol-3-phosphate acyltransferase esterifies an acyl-group to the sn-1 position of sn-glycerol 3-phosphate to form 1-acyl-sn-glycerol 3-phosphate (lysophosphatidic acid or LPA). Third, the enzyme 1-acyl-sn-glycerol-3-phosphate acyltransferase converts LPA into phosphatidic acid (PA or 1,2-diacyl-sn-glycerol 3-phosphate) by esterifying an acyl-group to the sn-2 position of the glycerol backbone. PA is then transferred to the inner mitochondrial membrane to continue cardiolipin synthesis. Fourth, magnesium-dependent phosphatidate cytidylyltransferase catalyzes the conversion of PA into CDP-diacylglycerol. Fifth, CDP-diacylglycerol--glycerol-3-phosphate 3-phosphatidyltransferase synthesizes phosphatidylglycerophosphate (PGP). Sixth, phosphatidylglycerophosphatase and protein-tyrosine phosphatase dephosphorylates PGP to form phosphatidylglycerol (PG). Last, cardiolipin synthase catalyzes the synthesis of cardiolipin by transferring a phosphatidyl group from a second CDP-diacylglycerol to PG. It requires a divalent metal cation cofactor.

## References
PMID 16678169, PMID 21173190, PMID 22409430, PMID 16460752